Eggerthella_lenta_ATCC_25559 (turnbaughlab/2022_Elenta_metabolicReconstructions): CoA synthesis
Organism: Eggerthella lenta
11 reactions and 22 genes.

1. acyl-carrier protein synthase (ACPS1), EC 2.7.8.7
   apoprotein + CoA => acyl carrier protein + H+ + adenosine 3,5-bismonophosphate(4-)  (cytosol)
   Genes: (Eggerthella_lenta_ATCC25559.CDS.2580_CDS or Eggerthella_lenta_ATCC25559.CDS.2580) or (Eggerthella_lenta_ATCC25559.CDS.433 or Eggerthella_lenta_ATCC25559.CDS.433_CDS)

2. 2 dehydropantoate formaldehyde lyase 3 methyl 2 oxobutanoate forming (2DHPL)
   2-Dehydropantoate <=> 3-methyl-2-oxobutanoate + formaldehyde  (cytosol)
   Genes: Eggerthella_lenta_ATCC25559.CDS.2778 or Eggerthella_lenta_ATCC25559.CDS.2778_CDS

3. 3-methyl-2-oxobutanoate hydroxymethyltransferase (MOHMT), EC 2.1.2.11
   3-methyl-2-oxobutanoate + H2O + 5,10-Methylenetetrahydrofolate => 2-Dehydropantoate + 5,6,7,8-Tetrahydrofolate  (cytosol)
   Genes: (Eggerthella_lenta_ATCC25559.CDS.1251_CDS or Eggerthella_lenta_ATCC25559.CDS.1251) or (Eggerthella_lenta_ATCC25559.CDS.2778_CDS or Eggerthella_lenta_ATCC25559.CDS.2778)

4. 2 dehydropantoate 2 reductase (DPRr)
   2-Dehydropantoate + H+ + NADPH <=> NADP+ + (R)-Pantoate  (cytosol)
   Genes: Eggerthella_lenta_ATCC25559.CDS.2491_CDS or Eggerthella_lenta_ATCC25559.CDS.2491

5. pantothenate synthase (PANTS), EC 6.3.2.1
   beta-alanine + ATP + (R)-Pantoate => AMP + H+ + (R)-Pantothenate + Diphosphate  (cytosol)
   Genes: Eggerthella_lenta_ATCC25559.CDS.1250_CDS or Eggerthella_lenta_ATCC25559.CDS.1250

6. Pantothenate Kinase (PNTK), EC 2.7.1.33
   ATP + (R)-Pantothenate => D-4-Phosphopantothenate + ADP + H+  (cytosol)
   Genes: Eggerthella_lenta_ATCC25559.CDS.80 or Eggerthella_lenta_ATCC25559.CDS.80_CDS or Eggerthella_lenta_ATCC25559.CDS.2239 or Eggerthella_lenta_ATCC25559.CDS.2239_CDS

7. Phosphopantothenate-Cysteine Ligase (PPNCL3), EC 6.3.2, 6.3.2.5
   D-4-Phosphopantothenate + ATP + L-cysteine => N-((R)-4-Phosphopantothenoyl)-L-cysteine + AMP + H+ + Diphosphate  (cytosol)
   Genes: Eggerthella_lenta_ATCC25559.CDS.255_CDS or Eggerthella_lenta_ATCC25559.CDS.255

8. Phosphopantothenoylcysteine Decarboxylase (PPCDC), EC 4.1.1.36
   N-((R)-4-Phosphopantothenoyl)-L-cysteine + H+ => CO2 + Pantetheine 4-phosphate  (cytosol)
   Genes: (Eggerthella_lenta_ATCC25559.CDS.255_CDS or Eggerthella_lenta_ATCC25559.CDS.255) and (Eggerthella_lenta_ATCC25559.CDS.255_CDS or Eggerthella_lenta_ATCC25559.CDS.255)

9. Phosphopantetheine Adenylyltransferase (Ec 2.7.7.3) (PTPAT)
   ATP + H+ + Pantetheine 4-phosphate => Dephospho-CoA + Diphosphate  (cytosol)
   Genes: Eggerthella_lenta_ATCC25559.CDS.397_CDS or Eggerthella_lenta_ATCC25559.CDS.397

10. Dephospho Coenzyme A Kinase (DPCOAK), EC 2.7.1.24
   ATP + Dephospho-CoA => ADP + CoA + H+  (cytosol)
   Genes: Eggerthella_lenta_ATCC25559.CDS.1978 or Eggerthella_lenta_ATCC25559.CDS.1978_CDS

11. (R)-4-Phosphopantothenate:L-Cysteine Ligase Ec:6.3.2.5 (r0671)
   D-4-Phosphopantothenate + CTP + L-cysteine => N-((R)-4-Phosphopantothenoyl)-L-cysteine + CMP + H+ + Diphosphate  (cytosol)
   Genes: Eggerthella_lenta_ATCC25559.CDS.255_CDS or Eggerthella_lenta_ATCC25559.CDS.255